Valine, leucine, and isoleucine metabolism in Bacteroides sp 1 1 30
Subsystem of AGORA2 Bacteroides sp 1 1 30, a genome-scale metabolic model of Bacteroides sp 1 1 30, version 2.01. It holds 24 reactions and 16 genes.

1. dihydroxy-acid dehydratase (2,3-dihydroxy-3-methylbutanoate), EC 4.2.1.9
   (R)-2,3-Dihydroxy-3-methylbutanoate -> 3-methyl-2-oxobutanoate + H2O  (cytosol)
   Genes: 457387.3.1208.peg

2. 3-methyl-2-oxobutanoate synthase, EC 2.3.3.13, 4.1.3.12
   3-Carboxy-3-hydroxy-4-methylpentanoate + CoA + H+ <-> 3-methyl-2-oxobutanoate + Acetyl-CoA + H2O  (cytosol)
   Genes: 457387.3.4189.peg

3. Valine Transaminase, EC 2.6.1.42, 2.6.1.6
   2-Oxoglutarate + L-valine <-> 3-methyl-2-oxobutanoate + L-glutamate  (cytosol)
   Genes: 457387.3.1863_18.peg

4. Isoleucine Transaminase, EC 2.6.1.42
   2-Oxoglutarate + L-isoleucine <-> 3-methyl-2-oxopentanoate + L-glutamate  (cytosol)
   Genes: 457387.3.1863_18.peg

5. Leucine Transaminase, EC 2.6.1.42, 2.6.1.6, 2.6.1.67
   2-Oxoglutarate + L-leucine <-> 4-methyl-2-oxopentanoate + L-glutamate  (cytosol)
   Genes: 457387.3.1863_18.peg

6. citramalate synthase
   Acetyl-CoA + H2O + Pyruvate -> (R)-2-Methylmalate + CoA + H+  (cytosol)
   Genes: 457387.3.4192.peg

7. (2R,3S)-3-methylmalate:NAD+ oxidoreductase
   D-erythro-3-Methylmalate + NAD+ -> 2-Oxobutanoate + CO2 + NADH  (cytosol)
   Genes: 457387.3.4193.peg

8. (S)-2-Aceto-2-hydroxybutanoate pyruvate-lyase (carboxylating), EC 2.2.1.6
   2-Oxobutanoate + Hydroxy ethyl Thiamin diphosphate <-> (S)-2-Aceto-2-hydroxybutanoate + Thiamine diphosphate  (cytosol)
   Genes: 457387.3.1209_6.peg or 457387.3.1210_7.peg

9. (S)-2-Aceto-2-hydroxybutanoate isomerase, EC 1.1.1.86, 5.4.99.3
   (S)-2-Aceto-2-hydroxybutanoate <-> (R)-3-Hydroxy-3-methyl-2-oxopentanoate  (cytosol)
   Genes: 457387.3.peg.1212

10. (R)-2,3-Dihydroxy-3-methylpentanoate:NADP+ oxidoreductase, EC 1.1.1.86
   (R)-2,3-Dihydroxy-3-methylpentanoate + NADP+ <-> (R)-3-Hydroxy-3-methyl-2-oxopentanoate + H+ + NADPH  (cytosol)
   Genes: 457387.3.peg.1212

11. ketol-acid reductoisomerase (2-Acetolactate), EC 1.1.1.86
   (S)-2-Aceto-2-hydroxybutanoate + H+ + NADPH <-> (R)-2,3-Dihydroxy-3-methylpentanoate + NADP+  (cytosol)
   Genes: 457387.3.1212.peg

12. Dihydroxy-acid dehydratase (2,3-dihydroxy-3-methylpentanoate), EC 4.2.1.9
   (R)-2,3-Dihydroxy-3-methylpentanoate -> 3-methyl-2-oxopentanoate + H2O  (cytosol)
   Genes: 457387.3.1208.peg

13. pyruvatethiamin diphosphate acetaldehydetransferase, EC 2.2.1.6
   H+ + Pyruvate + Thiamine diphosphate -> CO2 + Hydroxy ethyl Thiamin diphosphate  (cytosol)
   Genes: 457387.3.peg.1209 and 457387.3.peg.1210

14. 2-Acetolactate pyruvate-lyase (carboxylating), EC 2.2.1.6
   (S)-2-Acetolactate + Thiamine diphosphate <-> Hydroxy ethyl Thiamin diphosphate + Pyruvate  (cytosol)
   Genes: 457387.3.1209_6.peg or 457387.3.1210_7.peg

15. 3-isopropylmalate dehydrogenase (EC 1.1.1.85)
   3-Carboxy-2-hydroxy-4-methylpentanoate + NAD+ <-> 3-Carboxy-4-methyl-2-oxopentanoate + H+ + NADH  (cytosol)
   Genes: 457387.3.4193.peg

16. 2-Oxo-4-methyl-3-carboxypentanoate decarboxylation, EC 1.1.1.85
   3-Carboxy-4-methyl-2-oxopentanoate + H+ -> 4-methyl-2-oxopentanoate + CO2  (cytosol)

17. 3-isopropylmalate dehydratase, EC 4.2.1.33
   3-Carboxy-2-hydroxy-4-methylpentanoate <-> 2-Isopropylmaleate + H2O  (cytosol)
   Genes: 457387.3.4190_15.peg or 457387.3.4191_16.peg

18. 2-isopropylmalate hydratase, EC 4.2.1.33
   2-Isopropylmaleate + H2O <-> 3-Carboxy-3-hydroxy-4-methylpentanoate  (cytosol)
   Genes: 457387.3.4190_15.peg or 457387.3.4191_16.peg

19. ketol-acid reductoisomerase (2,3-dihydroxy-3-methylbutanoate), EC 1.1.1.86
   (R)-2,3-Dihydroxy-3-methylbutanoate + NADP+ <-> (S)-2-Acetolactate + H+ + NADPH  (cytosol)
   Genes: 457387.3.1212.peg

20. (S)-2-Acetolactate isomerase, EC 5.4.99.3, 1.1.1.86
   (S)-2-Acetolactate <-> 2-Oxo-3-hydroxyisovalerate  (cytosol)
   Genes: 457387.3.1212.peg

21. ketol-acid reductoisomerase (2,3-dihydroxy-3-methylbutanoate), EC 1.1.1.86
   (R)-2,3-Dihydroxy-3-methylbutanoate + NADP+ <-> 2-Oxo-3-hydroxyisovalerate + H+ + NADPH  (cytosol)
   Genes: 457387.3.1212.peg

22. Leucine oxidation by gut bacteria
   2 H2O + 3 L-leucine -> CO2 + 2 Isocaproate + Isovalerate, 3-Methylbutanoate + 3 Ammonium  (cytosol)

23. Methylmalonyl Coenzyme A Decarboxylase, EC 4.1.1.9
   H+ + (S)-methylmalonyl-CoA(5-) -> CO2 + Propanoyl-CoA  (cytosol)
   Genes: (457387.3.peg.4318 and 457387.3.peg.4321) or 457387.3.peg.4652

24. Valine oxidation by gut bacteria
   4 H2O + 5 L-valine -> CO2 + H+ + 6 Isobutyrate, 2-Methylpropanoate + 5 Ammonium  (cytosol)

Genes: 457387.3.peg.1212, 457387.3.4189.peg, 457387.3.1209_6.peg, 457387.3.1210_7.peg, 457387.3.peg.1209, 457387.3.peg.1210, 457387.3.1212.peg, 457387.3.4192.peg, 457387.3.1208.peg, 457387.3.1863_18.peg, 457387.3.4193.peg, 457387.3.4190_15.peg, 457387.3.4191_16.peg, 457387.3.peg.4318, 457387.3.peg.4321, 457387.3.peg.4652